Cardiolipin Biosynthesis CL(10:0/i-16:0/22:0/22:0) (SMP0181747, PW183439)

Organism: Homo sapiens
Category: Metabolic

Description
Cardiolipin (CL) is an important component of the inner mitochondrial membrane where it constitutes about 20% of the total lipid composition. It is essential for the optimal function of numerous enzymes that are involved in mitochondrial energy metabolism (Wikipedia). Cardiolipin biosynthesis occurs mainly in the mitochondria, but there also exists an alternative synthesis route for CDP-diacylglycerol that takes place in the endoplasmic reticulum. This second route may supplement this pathway. All membrane-localized enzymes are coloured dark green in the image. First, dihydroxyacetone phosphate (or glycerone phosphate) from glycolysis is used by the cytosolic enzyme glycerol-3-phosphate dehydrogenase [NAD(+)] to synthesize sn-glycerol 3-phosphate. Second, the mitochondrial outer membrane enzyme glycerol-3-phosphate acyltransferase esterifies an acyl-group to the sn-1 position of sn-glycerol 3-phosphate to form 1-acyl-sn-glycerol 3-phosphate (lysophosphatidic acid or LPA). Third, the enzyme 1-acyl-sn-glycerol-3-phosphate acyltransferase converts LPA into phosphatidic acid (PA or 1,2-diacyl-sn-glycerol 3-phosphate) by esterifying an acyl-group to the sn-2 position of the glycerol backbone. PA is then transferred to the inner mitochondrial membrane to continue cardiolipin synthesis. Fourth, magnesium-dependent phosphatidate cytidylyltransferase catalyzes the conversion of PA into CDP-diacylglycerol. Fifth, CDP-diacylglycerol--glycerol-3-phosphate 3-phosphatidyltransferase synthesizes phosphatidylglycerophosphate (PGP). Sixth, phosphatidylglycerophosphatase and protein-tyrosine phosphatase dephosphorylates PGP to form phosphatidylglycerol (PG). Last, cardiolipin synthase catalyzes the synthesis of cardiolipin by transferring a phosphatidyl group from a second CDP-diacylglycerol to PG. It requires a divalent metal cation cofactor.

Reactions among these elements
1. Dihydroxyacetone phosphate + NADH => Glycerol 3-phosphate + NAD; enzyme: Glycerol-3-phosphate dehydrogenase [NAD(+)], cytoplasmic (GPD1)
2. Decanoyl-CoA + Glycerol 3-phosphate => Coenzyme A + LysoPA(10:0/0:0); enzyme: Glycerol-3-phosphate acyltransferase (GPAM), glycerol-3-phosphate acyltransferase
3. LysoPA(10:0/0:0) + Isohexadecanoyl-CoA => Coenzyme A + PA(10:0/i-16:0); enzyme: 1-Acyl-sn-glycerol-3-phosphate acyltransferase epsilon

Proteins
Glycerol-3-phosphate dehydrogenase [NAD(+)], cytoplasmic (GPD1, P21695); 1-Acyl-sn-glycerol-3-phosphate acyltransferase epsilon (AGPAT5, Q9NUQ2); Phosphatidate cytidylyltransferase 2 (CDS2, O95674); CDP-diacylglycerol--glycerol-3-phosphate 3-phosphatidyltransferase, mitochondrial (PGS1, Q32NB8); Phosphatidylglycerophosphatase and protein-tyrosine phosphatase 1 (PTPMT1, Q8WUK0); Cardiolipin synthase (CRLS1, Q9UJA2); Glycerol-3-phosphate acyltransferase

Genes in the diagram
GPAM

Metabolites
CDP-DG(22:0/22:0); Coenzyme A; Cytidine monophosphate; Cytidine triphosphate; Decanoyl-CoA; Dihydroxyacetone phosphate; Glycerol 3-phosphate; Hydrogen Ion; Isohexadecanoyl-CoA; LysoPA(10:0/0:0); NAD; NADH; PA(10:0/i-16:0); PG(16:0/16:0); Phosphate; Pyrophosphate; Water

References
PMID 16678169, PMID 21173190, PMID 22409430, PMID 18238778, PMID 16460752, PMID 24549054, PMID 7772607, PMID 14702039, PMID 17974005